s_thermophilus_LMD_9 (BioSystemsUM/lab_models): Degradation of aromatic compounds
Organism: an organism or community that the file does not name
6 reactions and 2 genes.

- (2-Naphthyl)methanol + Nicotinamide adenine dinucleotide ⇌ 2-Naphthaldehyde + H+ + Nicotinamide adenine dinucleotide - reduced in the cytoplasm. R06927_((2-Naphthyl)methanol+NAD+<=>2-Naphthaldehyde+NADH+H+) (EC 1.1.1.1), encoded by STER_0371.
- Nicotinamide adenine dinucleotide + 1-Hydroxymethylnaphthalene ⇌ 1-Naphthaldehyde + H+ + Nicotinamide adenine dinucleotide - reduced in the cytoplasm. R06917_(1-Hydroxymethylnaphthalene+NAD+<=>1-Naphthaldehyde+NADH+H+) (EC 1.1.1.1), encoded by STER_0371.
- 3-Methylcatechol + O2 → H+ + 2-Hydroxy-6-keto-2,4-heptadienoate in the cytoplasm. Catechol 2 3 dioxygenase  m xylene (EC 1.13.11.2), encoded by STER_1198.
- O2 + 4-Methylcatechol → H+ + 2-Hydroxy-5-methyl-cis,cis-muconic semialdehyde in the cytoplasm. Catechol 2 3 dioxygenase (EC 1.13.11.2), encoded by STER_1198.
- 3-Vinylcatechol + O2 → 2-Hydroxy-6-oxoocta-2,4,7-trienoate in the cytoplasm. R05404_(3-Vinylcatechol+Oxygen=>2-Hydroxy-6-oxoocta-2,4,7-trienoate) (EC 1.13.11.2), encoded by STER_1198.
- Catechol + O2 → 2-Hydroxymuconate semialdehyde in the cytoplasm. Catechol 2 3 dioxygenase (EC 1.13.11.2), encoded by STER_1198.

Genes: STER_0371, STER_1198